Reactions with no subsystem in Vibrio mimicus CAIM 602
Subsystem of AGORA2 Vibrio mimicus CAIM 602, a genome-scale metabolic model of Vibrio mimicus CAIM 602, version 2.01. It holds 23 reactions and 13 genes.

1. ATP synthase (four protons for one ATP), periplasmatic
   ADP [cytosol] + 4 proton [periplasm] + hydrogenphosphate [cytosol] → ATP [cytosol] + Water [cytosol] + 3 proton [cytosol]

2. cytochrome oxidase bd (ubiquinol-8: 2 protons), periplasmatic
   2 proton [cytosol] + 0.5 O2 [cytosol] + Ubiquinol-8 [cytosol] → Water [cytosol] + 2 proton [periplasm] + Ubiquinone-8 [cytosol]

3. Fe2 NAD oxidoreductase
   2 Fe2+ + proton + Nicotinamide adenine dinucleotide ⇌ 2 Fe3+ + Nicotinamide adenine dinucleotide - reduced  (cytosol)
   Genes: D908_RS06625
   MetaNetX MNXR7459

4. bio1
   0.0030965 10-Formyltetrahydrofolate + 0.0030965 2-Demethylmenaquinone 8 + 0.0030965 5-Methyltetrahydrofolate + 0.0030965 acyl carrier protein + 0.025011 Peptidoglycan polymer (n subunits) + 0.0030965 Adenosylcobalamin + 0.42793 L-alanine + 0.0030965 S-Adenosyl-L-methionine + 0.2467 L-arginine + 0.20083 L-asparagine + 0.20083 L-aspartate + 40.1102 ATP + 0.0030965 calcium(2+) + 0.0030965 Chloride + 0.010648 cardiolipin (tetraoctadecanoyl, n-C18:0) + 0.010648 cardiolipin (14-methyl-hexadecanoyl, anteiso-C17) + 0.010648 cardiolipin (15-methyl-hexadecanoyl, iso-C17) + 0.0030965 Coenzyme A + 0.0030965 Co2+ + 0.025011 core oligosaccharide lipid A + 0.084104 CTP + 0.0030965 Cu2+ + 0.076147 L-cysteine + 0.017207 dATP + 0.014836 dCTP + 0.014836 dGTP + DNA replication + 0.02504 dTDP-L-rhamnose + 0.017207 dTTP + 0.0030965 Flavin adenine dinucleotide oxidized + 0.0030965 Fe2+ + 0.0030965 Fe3+ + 0.21909 L-glutamine + 0.21909 L-glutamate + 0.50987 Glycine + 0.0030965 Reduced glutathione + 0.13541 GTP + 35.5403 Water + 0.079264 L-histidine + 0.2418 L-isoleucine + 0.0030965 potassium + 0.02504 KDO(2)-lipid IV(A) with laurate + 0.37539 L-leucine + 0.28544 L-lysine + 0.1278 L-methionine + 0.0030965 magnesium + 0.0030965 Mn2+ + 0.0030965 Menaquinone 8 + 0.0030965 Nicotinamide adenine dinucleotide + 0.0030965 Nicotinamide adenine dinucleotide phosphate + 0.010648 phosphatidylethanolamine (dioctadecanoyl, n-C18:0) + 0.010648 Phosphatidylethanolamine (14-methyl-hexadecanoyl, anteiso-C17) + 0.010648 Phosphatidylethanolamine (15-methyl-hexadecanoyl, iso-C17) + 0.010648 Phosphatidylglycerol (dioctadecanoyl, n-C18:0) + 0.010648 Phosphatidylglycerol (14-methyl-hexadecanoyl, anteiso-C17) + 0.010648 Phosphatidylglycerol (15-methyl-hexadecanoyl, iso-C17) + 0.15452 L-phenylalanine + 0.0030965 Protoheme + 0.18435 L-proline + Protein biosynthesis + 0.0030965 Putrescine + 0.0030965 Pyridoxal 5-phosphate + 0.0030965 Ubiquinone-8 + 0.0030965 Riboflavin + RNA transcription + 0.17946 L-serine + 0.0030965 Siroheme + 0.0030965 sulfate + 0.0030965 Spermidine + 0.0030965 5,6,7,8-Tetrahydrofolate + 0.0030965 Thiamine diphosphate + 0.21107 L-threonine + 0.047202 L-tryptophan + 0.12068 L-tyrosine + 0.025011 Undecaprenyl diphosphate + 0.090832 UTP + 0.35223 L-valine + 0.0030965 Zinc → 0.025011 Peptidoglycan polymer (n-1 subunits) + 40 ADP + 0.0030965 apoprotein + Produced biomass + 0.0030965 Cobinamide + 0.0030965 5,6-Dimethylbenzimidazole + 40 proton + 39.9969 hydrogenphosphate + 0.4846 Diphosphate  (cytosol)

5. flavin reductase (NAD), EC 1.5.1.36, 1.5.1.41
   proton + Nicotinamide adenine dinucleotide - reduced + Riboflavin → Nicotinamide adenine dinucleotide + Reduced riboflavin  (cytosol)
   Genes: D908_RS13025
   MetaNetX MNXR82867

6. hydrogenase (ubiquinone-8: 2 protons), periplasmatic
   Hydrogen [cytosol] + 2 proton [cytosol] + Ubiquinone-8 [cytosol] → 2 proton [periplasm] + Ubiquinol-8 [cytosol]

7. NADH dehydrogenase (ubiquinone-8 ), EC 1.6.5.3
   proton + Nicotinamide adenine dinucleotide - reduced + Ubiquinone-8 → Nicotinamide adenine dinucleotide + Ubiquinol-8  (cytosol)
   Genes: D908_RS13405 or DYA86_RS05595 [WP_005523487.1]
   MetaNetX MNXR83430

8. NADH dehydrogenase (ubiquinone-8 & 3.5 protons), periplasmatic
   4.5 proton [cytosol] + Nicotinamide adenine dinucleotide - reduced [cytosol] + Ubiquinone-8 [cytosol] → 3.5 proton [periplasm] + Nicotinamide adenine dinucleotide [cytosol] + Ubiquinol-8 [cytosol]

9. Respiratory nitrate reductase, periplasmic (Ubiquinol), periplasmatic
   Nitrate [periplasm] + Ubiquinol-8 [cytosol] → Water [periplasm] + Nitrite [periplasm] + Ubiquinone-8 [cytosol]

10. Ammonia-forming cytochrome c nitrite reductase, periplasmic (Menaquinol), periplasmatic
   2 proton [periplasm] + 3 Menaquinol 8 [cytosol] + Nitrite [periplasm] → 2 Water [periplasm] + 3 Menaquinone 8 [cytosol] + Ammonium [periplasm]

11. NADH dehydrogenase (menaquinone-8 & 0 protons), EC 1.6.5.3
   proton + Menaquinone 8 + Nicotinamide adenine dinucleotide - reduced → Menaquinol 8 + Nicotinamide adenine dinucleotide  (cytosol)
   Genes: D908_RS13405 or DYA86_RS05595 [WP_005523487.1]
   MetaNetX MNXR83428

12. Cytochrome oxidase, proton pump (Menaquinol), periplasmatic
   4 proton [cytosol] + Menaquinol 8 [cytosol] + 0.5 O2 [cytosol] → Water [cytosol] + 4 proton [periplasm] + Menaquinone 8 [cytosol]

13. NADH dehydrogenase (menaquinone-8 & 2 protons), periplasmatic
   3 proton [cytosol] + Menaquinone 8 [cytosol] + Nicotinamide adenine dinucleotide - reduced [cytosol] → 2 proton [periplasm] + Menaquinol 8 [cytosol] + Nicotinamide adenine dinucleotide [cytosol]

14. cytochrome oxidase bd (menaquinol-8: 2 protons), periplasmatic
   2 proton [cytosol] + Menaquinol 8 [cytosol] + 0.5 O2 [cytosol] → Water [cytosol] + 2 proton [periplasm] + Menaquinone 8 [cytosol]

15. Respiratory nitrate reductase, periplasmic (Menaquinol), periplasmatic
   Menaquinol 8 [cytosol] + Nitrate [periplasm] → Water [periplasm] + Menaquinone 8 [cytosol] + Nitrite [periplasm]

16. Ammonia-forming cytochrome c nitrite reductase, periplasmic (Ubiquinol), periplasmatic
   2 proton [periplasm] + Nitrite [periplasm] + 3 Ubiquinol-8 [cytosol] → 2 Water [periplasm] + Ammonium [periplasm] + 3 Ubiquinone-8 [cytosol]

17. Trimethylamine N-oxide reductase menaquinol 8 (extracellular) irreversible, periplasmatic
   proton [periplasm] + Menaquinol 8 [cytosol] + Trimethylamine N-oxide [periplasm] → Water [periplasm] + Menaquinone 8 [cytosol] + trimethylamine [periplasm]

18. sn-glycerol 3-phosphate:quinone oxidoreductase
   Glycerol 3-phosphate + Chinone ⇌ Dihydroxyacetone phosphate + Hydroquinone  (cytosol)
   Genes: gpsA [WP_005524349.1] or glpD [WP_005525837.1]

19. cytochrome-c oxidase (2 protons), EC 1.9.3.1
   2 Ferrocytochrome C + 2 proton + 0.5 O2 → 2 Ferricytochrome c + Water  (cytosol)
   Genes: (D908_RS14970 or ccoP [WP_005523020.1]) or D908_RS14975 or D908_RS14980 or D908_RS14985 or DYA86_RS03700 [WP_000351116.1]
   MetaNetX MNXR68605

20. Cytochrome c nitrite reductase, EC 1.7.2.2
   6 Ferricytochrome c + 2 Water + Ammonium ⇌ 6 Ferrocytochrome C + 8 proton + Nitrite  (cytosol)
   Genes: D908_RS09445
   MetaNetX MNXR93873

21. NADH dehydrogenase (demethylmenaquinone-8 & 2.8 protons), periplasmatic
   2-Demethylmenaquinone 8 [cytosol] + 3.8 proton [cytosol] + Nicotinamide adenine dinucleotide - reduced [cytosol] → 2-Demethylmenaquinol 8 [cytosol] + 2.8 proton [periplasm] + Nicotinamide adenine dinucleotide [cytosol]

22. Trimethylamine-N-oxide reductase (2-demethylmenaquinone), periplasmatic
   2-Demethylmenaquinol 8 [cytosol] + proton [periplasm] + Trimethylamine N-oxide [periplasm] → 2-Demethylmenaquinone 8 [cytosol] + Water [periplasm] + trimethylamine [periplasm]

23. NADH dehydrogenase (demethylmenaquinone-8 & 0 protons), EC 1.6.5.3
   2-Demethylmenaquinone 8 + proton + Nicotinamide adenine dinucleotide - reduced → 2-Demethylmenaquinol 8 + Nicotinamide adenine dinucleotide  (cytosol)
   Genes: D908_RS13405 or DYA86_RS05595 [WP_005523487.1]
   MetaNetX MNXR26765

Genes: D908_RS14970, ccoP, D908_RS14975, D908_RS14980, D908_RS14985, DYA86_RS03700, D908_RS06625, D908_RS13025, D908_RS13405, DYA86_RS05595, D908_RS09445, gpsA, glpD